A KEGG organism pathway
Organism: Thermus oshimai (Prokaryotes > Bacteria > Deinococcota > Thermus) (part 6 of 6)
Genes are placed on KEGG's reference pathway by orthology. The organism may not use every step.

[Further reactions]
- 2,5-Dioxopentanoate <=> 2-Oxoglutarate. 2,5-Dioxopentanoate + NAD+ + H2O <=> 2-Oxoglutarate + NADH + H+ (R11768, EC 1.2.1.-). Catalysed by alpha-ketoglutaric semialdehyde dehydrogenase: Theos_0625.
- L-Gulonate <=> D-Fructuronate. L-Gulonate + NAD+ <=> D-Fructuronate + NADH + H+ (R10848, EC 1.1.1.380). Catalysed by L-gulonate 5-dehydrogenase: Theos_1066.
- O-Succinyl-L-homoserine <=> 2-Oxobutanoate. O-Succinyl-L-homoserine + H2O <=> 2-Oxobutanoate + Succinate + Ammonia (R00999, EC 2.5.1.48). Catalysed by cystathionine gamma-synthase: Theos_0840.
- O-Succinyl-L-homoserine <=> L-Homocysteine. O-Succinyl-L-homoserine + Hydrogen sulfide <=> L-Homocysteine + Succinate (R01288, EC 2.5.1.48). Catalysed by cystathionine gamma-synthase: Theos_0840.
- Indole-3-acetaldehyde <=> Indole-3-acetate. Indole-3-acetaldehyde + NAD+ + H2O <=> Indole-3-acetate + NADH + H+ (R02678, EC 1.2.1.3). Catalysed by aldehyde dehydrogenase (NAD+): Theos_1541.
- Phenylacetyl-CoA <=> Phenylacetic acid. Phenylacetyl-CoA + H2O <=> Phenylacetic acid + CoA (R09840, EC 3.1.2.-). Catalysed by acyl-CoA thioesterase: Theos_0979.
- Nicotinate D-ribonucleotide <=> Nicotinate. Nicotinate D-ribonucleotide + Diphosphate + ADP + Orthophosphate <=> Nicotinate + 5-Phospho-alpha-D-ribose 1-diphosphate + ATP + H2O + H+ (R01724, EC 6.3.4.21). Catalysed by nicotinate phosphoribosyltransferase: Theos_1345.
- Nicotinate D-ribonucleotide <=> Nicotinate D-ribonucleoside. Nicotinate D-ribonucleotide + H2O <=> Nicotinate D-ribonucleoside + Orthophosphate (R03346, EC 3.1.3.5). Catalysed by 5'/3'-nucleotidase: Theos_2179, Theos_2343; 5'-nucleotidase / UDP-sugar diphosphatase: Theos_0516.
- Nicotinate D-ribonucleoside <=> Nicotinate. Nicotinate D-ribonucleoside + Orthophosphate <=> Nicotinate + alpha-D-Ribose 1-phosphate + H+ (R02295, EC 2.4.2.1). Catalysed by purine-nucleoside phosphorylase: Theos_0788; purine-nucleoside phosphorylase: Theos_1794.
- NAD+ <=> Nicotinamide. NAD+ + Histone N6-acetyl-L-lysine + H2O <=> Nicotinamide + Histone-L-lysine + O-Acetyl-ADP-ribose + H+ (R10633, EC 2.3.1.286). Catalysed by NAD-dependent protein deacetylase/lipoamidase: Theos_1595.
- NAD+ <=> Nicotinamide. NAD+ + Protein N6-acetyl-L-lysine + H2O <=> Nicotinamide + Protein lysine + O-Acetyl-ADP-ribose + H+ (R10634, EC 2.3.1.286). Catalysed by NAD-dependent protein deacetylase/lipoamidase: Theos_1595.
- NAD+ <=> NADP+. NADPH + NAD+ + H+ <=> NADP+ + NADH + H+ (R13176, EC 7.1.1.1). Catalysed by proton-translocating NAD(P)+ transhydrogenase subunit alpha: Theos_2127, Theos_2128; proton-translocating NAD(P)+ transhydrogenase subunit beta: Theos_2126.
- dGDP <=> dGTP. dGTP + Pyruvate <=> dGDP + Phosphoenolpyruvate (R01858, EC 2.7.1.40). Catalysed by pyruvate kinase: Theos_0004.
- dGDP <=> dGMP. ATP + dGMP <=> ADP + dGDP (R02090, EC 2.7.4.8). Catalysed by guanylate kinase: Theos_0639.
- dCDP <=> dCMP. ATP + dCMP <=> ADP + dCDP (R01665, EC 2.7.4.25). Catalysed by CMP/dCMP kinase: Theos_1762.
- Links Enzyme N6-(lipoyl)lysine + 4-Methyl-2-oxopentanoate and [Dihydrolipoyllysine-residue (2-methylpropanoyl)transferase] S-(3-methylbutanoyl)dihydrolipoyllysine. 4-Methyl-2-oxopentanoate + Enzyme N6-(lipoyl)lysine <=> [Dihydrolipoyllysine-residue (2-methylpropanoyl)transferase] S-(3-methylbutanoyl)dihydrolipoyllysine + CO2 (R01702, EC 1.2.4.4). Catalysed by 2-oxoisovalerate dehydrogenase E1 component subunit alpha: Theos_2100; 2-oxoisovalerate dehydrogenase E1 component subunit beta: Theos_2099.
- L-Alanine <=> Pyruvate. L-Alanine + NAD+ + H2O <=> Pyruvate + Ammonia + NADH + H+ (R00396, EC 1.4.1.1). Catalysed by alanine dehydrogenase: Theos_1593, Theos_2115.
- L-Alanine <=> D-Alanine (R00401, EC 5.1.1.1). Catalysed by alanine racemase: Theos_2020.
- Formate <=> CO2. Formate + NAD+ <=> H+ + CO2 + NADH (R00519, EC 1.17.1.9). Catalysed by formate dehydrogenase beta subunit: Theos_1375.
- Indole <=> L-Tryptophan. L-Serine + Indole <=> L-Tryptophan + H2O (R00674, EC 4.2.1.20). Catalysed by tryptophan synthase alpha chain: Theos_0618; tryptophan synthase beta chain: Theos_0617.
- 2-Dehydro-3-deoxy-D-gluconate <=> (4S)-4,6-Dihydroxy-2,5-dioxohexanoate. 2-Dehydro-3-deoxy-D-gluconate + NAD+ <=> (4S)-4,6-Dihydroxy-2,5-dioxohexanoate + NADH + H+ (R01542, EC 1.1.1.127). Catalysed by 2-dehydro-3-deoxy-D-gluconate 5-dehydrogenase: Theos_2402.
- O-Phospho-L-serine <=> L-Cysteine. O-Phospho-L-serine + Hydrogen sulfide <=> L-Cysteine + Orthophosphate (R07274, EC 2.5.1.47). Catalysed by cysteine synthase: Theos_2176.
- N-Formyl-4-amino-5-aminomethyl-2-methylpyrimidine <=> 4-Amino-5-aminomethyl-2-methylpyrimidine. N-Formyl-4-amino-5-aminomethyl-2-methylpyrimidine + H2O <=> 4-Amino-5-aminomethyl-2-methylpyrimidine + Formate (R11313, EC 3.5.1.-). Catalysed by formylaminopyrimidine deformylase / aminopyrimidine aminohydrolase: Theos_2068.
- 4-Amino-5-aminomethyl-2-methylpyrimidine <=> 4-Amino-5-hydroxymethyl-2-methylpyrimidine. 4-Amino-5-aminomethyl-2-methylpyrimidine + H2O <=> 4-Amino-5-hydroxymethyl-2-methylpyrimidine + Ammonia (R09993, EC 3.5.99.-). Catalysed by formylaminopyrimidine deformylase / aminopyrimidine aminohydrolase: Theos_2068.
- Thymine <=> Thymidine. Thymidine + Orthophosphate <=> Thymine + 2-Deoxy-D-ribose 1-phosphate (R01570, EC 2.4.2.2). Catalysed by pyrimidine-nucleoside phosphorylase: Theos_0266.
- Thymidine <=> dTMP. ATP + Thymidine <=> ADP + dTMP (R01567, EC 2.7.1.21). Catalysed by thymidine kinase: Theos_1403.
- dTTP <=> dTMP. dTTP + H2O <=> dTMP + Diphosphate (R11323, EC 3.6.1.-). Catalysed by nucleoside triphosphate pyrophosphatase: Theos_1206.
- Thymidine <=> dTMP. dTMP + H2O <=> Thymidine + Orthophosphate (R01569, EC 3.1.3.5). Catalysed by 5'/3'-nucleotidase: Theos_2179, Theos_2343; 5'-nucleotidase / UDP-sugar diphosphatase: Theos_0516.
- 3-Hydroxypimeloyl-CoA <=> 3-Oxopimeloyl-CoA. 3-Hydroxypimeloyl-CoA + NAD+ <=> 3-Oxopimeloyl-CoA + NADH + H+ (R05305, EC 1.1.1.35). Catalysed by 3-hydroxyacyl-CoA dehydrogenase: Theos_1531.
- 3-Oxopimeloyl-CoA <=> Glutaryl-CoA. 3-Oxopimeloyl-CoA + CoA <=> Glutaryl-CoA + Acetyl-CoA (R05586, EC 2.3.1.16). Catalysed by acetyl-CoA acyltransferase: Theos_1175, Theos_1530.
- Biotin <=> Biotinyl-5'-AMP. ATP + Biotin <=> Diphosphate + Biotinyl-5'-AMP (R01074, EC 6.3.4.15). Catalysed by BirA family transcriptional regulator, biotin operon repressor / biotin---[acetyl-CoA-carboxylase] ligase: Theos_2104.
- Biotinyl-5'-AMP <=> Holo-[carboxylase]. Biotinyl-5'-AMP + Apo-[carboxylase] <=> AMP + Holo-[carboxylase] (R05145, EC 6.3.4.15). Catalysed by BirA family transcriptional regulator, biotin operon repressor / biotin---[acetyl-CoA-carboxylase] ligase: Theos_2104.
- HCO3- <=> CO2. HCO3- + H+ <=> CO2 + H2O (R10092, EC 4.2.1.1). Catalysed by carbonic anhydrase: Theos_1035.
- Starch <=> Dextrin. Starch <=> Dextrin + Maltose (R02112, EC 3.2.1.133). Catalysed by cyclomaltodextrinase / maltogenic alpha-amylase / neopullulanase: Theos_0638.
- Cyclomaltodextrin <=> Maltodextrin. Cyclomaltodextrin + H2O <=> Maltodextrin (R03122, EC 3.2.1.54). Catalysed by cyclomaltodextrinase / maltogenic alpha-amylase / neopullulanase: Theos_0638.
- Maltodextrin <=> Maltose. Maltodextrin + H2O <=> Maltose (R11262, EC 3.2.1.133). Catalysed by cyclomaltodextrinase / maltogenic alpha-amylase / neopullulanase: Theos_0638.
- Maltose <=> D-Glucose. Maltose + H2O <=> 2 D-Glucose (R00028, EC 3.2.1.20). Catalysed by alpha-glucosidase: Theos_0320, Theos_1826.
- Maltose <=> D-Glucose. Amylose + n D-Glucose <=> n Maltose (R05196, EC 2.4.1.25). Catalysed by 4-alpha-glucanotransferase: Theos_1280.
- 4a-Hydroxytetrahydrobiopterin <=> Dihydrobiopterin. 4a-Hydroxytetrahydrobiopterin <=> Dihydrobiopterin + H2O (R04734, EC 4.2.1.96). Catalysed by 4a-hydroxytetrahydrobiopterin dehydratase: Theos_2023.
- Naringenin <=> Naringenin 7-O-beta-D-glucoside. Naringenin 7-O-beta-D-glucoside + H2O <=> Naringenin + beta-D-Glucose (R13081, EC 3.2.1.21). Catalysed by beta-glucosidase: Theos_2147, Theos_2285.
- (S)-4-Hydroxymandelonitrile <=> Dhurrin. Dhurrin + H2O <=> (S)-4-Hydroxymandelonitrile + beta-D-Glucose (R10035, EC 3.2.1.21). Catalysed by beta-glucosidase: Theos_2147, Theos_2285.
- Reduced FMN <=> FMN. Reduced FMN + NADP+ <=> FMN + NADPH + H+ (R05706, EC 1.5.1.38). Catalysed by FMN reductase (NADPH): Theos_1919.
- Reduced FMN <=> Prenylated FMNH2. Dimethylallyl phosphate + Reduced FMN <=> Prenylated FMNH2 + Orthophosphate (R11225, EC 2.5.1.129). Catalysed by flavin prenyltransferase: Theos_1943.
- Molybdoenzyme molybdenum cofactor <=> Guanylyl molybdenum cofactor. Molybdoenzyme molybdenum cofactor + GTP <=> Guanylyl molybdenum cofactor + Diphosphate (R11581, EC 2.7.7.77). Catalysed by molybdenum cofactor guanylyltransferase: Theos_0539.
- 5-Oxoproline <=> L-Glutamate. ATP + 5-Oxoproline + 2 H2O <=> ADP + Orthophosphate + L-Glutamate (R00251, EC 3.5.2.9). Catalysed by 5-oxoprolinase (ATP-hydrolysing) subunit A: Theos_0799.
- Propanoate <=> Propanoyl-CoA. ATP + Propanoate + CoA <=> AMP + Diphosphate + Propanoyl-CoA (R00925, EC 6.2.1.1). Catalysed by acetyl-CoA synthetase: Theos_0809, Theos_1268, Theos_1269, Theos_1270.
- D-Tagatose 6-phosphate <=> D-Tagatose 1,6-bisphosphate. D-Tagatose 6-phosphate + ATP <=> D-Tagatose 1,6-bisphosphate + ADP (R03236, EC 2.7.1.11). Catalysed by 6-phosphofructokinase 1: Theos_2195.
- D-Tagatose 6-phosphate <=> D-Tagatose 1,6-bisphosphate. CTP + D-Tagatose 6-phosphate <=> CDP + D-Tagatose 1,6-bisphosphate (R03237, EC 2.7.1.11). Catalysed by 6-phosphofructokinase 1: Theos_2195.
- D-Tagatose 6-phosphate <=> D-Tagatose 1,6-bisphosphate. UTP + D-Tagatose 6-phosphate <=> UDP + D-Tagatose 1,6-bisphosphate (R03238, EC 2.7.1.11). Catalysed by 6-phosphofructokinase 1: Theos_2195.
- D-Tagatose 6-phosphate <=> D-Tagatose 1,6-bisphosphate. ITP + D-Tagatose 6-phosphate <=> IDP + D-Tagatose 1,6-bisphosphate (R03239, EC 2.7.1.11). Catalysed by 6-phosphofructokinase 1: Theos_2195.
- myo-Inositol 4-phosphate <=> myo-Inositol. myo-Inositol 4-phosphate + H2O <=> myo-Inositol + Orthophosphate (R01186, EC 3.1.3.25). Catalysed by myo-inositol-1(or 4)-monophosphatase: Theos_0367.
- 4-Aminobutyraldehyde <=> 4-Aminobutanoate. 4-Aminobutyraldehyde + NADP+ + H2O <=> 4-Aminobutanoate + NADPH + H+ (R01986, EC 1.2.1.3). Catalysed by aldehyde dehydrogenase (NAD+): Theos_1541.
- 4-Aminobutyraldehyde <=> 4-Aminobutanoate. 4-Aminobutyraldehyde + NAD+ + H2O <=> 4-Aminobutanoate + NADH + H+ (R02549, EC 1.2.1.3). Catalysed by aldehyde dehydrogenase (NAD+): Theos_1541.
- Putrescine <=> 4-Aminobutyraldehyde. Putrescine + 2-Oxoglutarate <=> 4-Aminobutyraldehyde + L-Glutamate (R01155, EC 2.6.1.82). Catalysed by putrescine aminotransferase: Theos_0923.
- N1-(3-Aminopropyl)agmatine <=> Spermidine. N1-(3-Aminopropyl)agmatine + H2O <=> Spermidine + Urea (R10347, EC 3.5.3.24). Catalysed by N1-aminopropylagmatine ureohydrolase: Theos_1493.
- L-Glutamate 5-semialdehyde <=> L-Glutamate. L-Glutamate 5-semialdehyde + NAD+ + H2O <=> L-Glutamate + NADH + H+ (R00245, EC 1.2.1.88). Catalysed by 1-pyrroline-5-carboxylate dehydrogenase: Theos_1562.
- 3'-Phosphoadenylyl sulfate <=> Adenylyl sulfate. 3'-Phosphoadenylyl sulfate + H2O <=> Adenylyl sulfate + Orthophosphate (R00508, EC 3.1.3.7). Catalysed by bifunctional oligoribonuclease and PAP phosphatase NrnA: Theos_1757.
- Parapyruvate <=> Pyruvate. Parapyruvate <=> 2 Pyruvate (R00008, EC 4.1.3.17). Catalysed by 4-hydroxy-4-methyl-2-oxoglutarate aldolase: Theos_2226.
- UDP-L-arabinose <=> UDP-L-arabinofuranose (R09009, EC 5.4.99.9). Catalysed by UDP-galactopyranose mutase: Theos_0468, Theos_1546.
- sn-Glycerol 3-phosphate <=> Glycerone phosphate. sn-Glycerol 3-phosphate + NAD+ <=> Glycerone phosphate + NADH + H+ (R00842, EC 1.1.1.94). Catalysed by glycerol-3-phosphate dehydrogenase (NAD(P)+): Theos_0009.
- sn-Glycerol 3-phosphate <=> Glycerone phosphate. sn-Glycerol 3-phosphate + NADP+ <=> Glycerone phosphate + NADPH + H+ (R00844, EC 1.1.1.94). Catalysed by glycerol-3-phosphate dehydrogenase (NAD(P)+): Theos_0009.
- sn-Glycerol 3-phosphate <=> Glycerol. ATP + Glycerol <=> ADP + sn-Glycerol 3-phosphate (R00847, EC 2.7.1.30). Catalysed by glycerol kinase: Theos_0837.
- sn-Glycerol 3-phosphate <=> Glycerone phosphate. sn-Glycerol 3-phosphate + FAD <=> Glycerone phosphate + FADH2 (R00848, EC 1.1.5.3). Catalysed by glycerol-3-phosphate dehydrogenase: Theos_0838.
- sn-Glycerol 3-phosphate <=> 1-Acyl-sn-glycerol 3-phosphate. Acyl phosphate + sn-Glycerol 3-phosphate <=> 1-Acyl-sn-glycerol 3-phosphate + Orthophosphate (R12241, EC 2.3.1.275). Catalysed by acyl phosphate:glycerol-3-phosphate acyltransferase: Theos_0584, Theos_0928, Theos_1222.
- 1,2-Diacyl-sn-glycerol <=> 1,2-Diacyl-3-alpha-D-glucosyl-sn-glycerol. UDP-glucose + 1,2-Diacyl-sn-glycerol <=> UDP + 1,2-Diacyl-3-alpha-D-glucosyl-sn-glycerol (R10850, EC 2.4.1.337). Catalysed by 1,2-diacylglycerol 3-alpha-glucosyltransferase: Theos_1548.
- N-Acetyl-D-glucosamine 6-phosphate <=> D-Glucosamine 6-phosphate. N-Acetyl-D-glucosamine 6-phosphate + H2O <=> D-Glucosamine 6-phosphate + Acetate (R02059, EC 3.5.1.25). Catalysed by N-acetylglucosamine-6-phosphate deacetylase: Theos_2433.
- D-Glucose 6-phosphate <=> D-Glucose. ATP + D-Glucose <=> ADP + D-Glucose 6-phosphate (R00299, EC 2.7.1.2). Catalysed by glucokinase: Theos_0143.
- D-Glucose 6-phosphate <=> D-Fructose 6-phosphate (R00771, EC 5.3.1.9). Catalysed by glucose-6-phosphate isomerase: Theos_0032.
- Glutathione <=> Cys-Gly. Glutathione + H2O <=> Cys-Gly + L-Glutamate (R00494, EC 3.4.19.13). Catalysed by gamma-glutamyltranspeptidase / glutathione hydrolase: Theos_1078.
- Cys-Gly <=> Glycine + L-Cysteine. Cys-Gly + H2O <=> L-Cysteine + Glycine (R00899, EC 3.4.11.1). Catalysed by leucyl aminopeptidase: Theos_1908.
- Glutathione <=> (5-L-Glutamyl)-L-amino acid. Glutathione + L-Amino acid <=> Cys-Gly + (5-L-Glutamyl)-L-amino acid (R01262, EC 2.3.2.2). Catalysed by gamma-glutamyltranspeptidase / glutathione hydrolase: Theos_1078.
- R-S-Glutathione <=> R-S-Cysteinylglycine. R-S-Glutathione + H2O <=> R-S-Cysteinylglycine + L-Glutamate (R03916, EC 2.3.2.2). Catalysed by gamma-glutamyltranspeptidase / glutathione hydrolase: Theos_1078.
- R-S-Cysteinylglycine <=> S-Substituted L-cysteine. R-S-Cysteinylglycine + H2O <=> S-Substituted L-cysteine + Glycine (R04951, EC 3.4.11.1). Catalysed by leucyl aminopeptidase: Theos_1908.
- L-Fuculose 1-phosphate <=> Glycerone phosphate. L-Fuculose 1-phosphate <=> Glycerone phosphate + (S)-Lactaldehyde (R02262, EC 4.1.2.17). Catalysed by L-fuculose-phosphate aldolase: Theos_0187.
- Nitroalkane <=> Nitrite. Ethylnitronate + Oxygen + Reduced FMN <=> Acetaldehyde + Nitrite + FMN + H2O (R00025, EC 1.13.12.16). Catalysed by nitronate monooxygenase: Theos_1721.
- Peptide <=> L-Proline. Peptide + H2O <=> L-Proline + Peptide (R00135, EC 3.4.11.5). Catalysed by proline iminopeptidase: Theos_0189.
- 4-Carboxy-4-hydroxy-2-oxoadipate <=> Oxaloacetate. 4-Carboxy-4-hydroxy-2-oxoadipate <=> Oxaloacetate + Pyruvate (R00350, EC 4.1.3.17). Catalysed by 4-hydroxy-4-methyl-2-oxoglutarate aldolase: Theos_2226.
- 4-Hydroxy-2-oxoglutarate <=> Glyoxylate. 4-Hydroxy-2-oxoglutarate <=> Pyruvate + Glyoxylate (R00470, EC 4.1.3.16, 4.1.3.42). Catalysed by 2-dehydro-3-deoxyphosphogluconate aldolase / (4S)-4-hydroxy-2-oxoglutarate aldolase: Theos_2399; 4-hydroxy-2-oxoglutarate aldolase: Theos_1413.
- ITP <=> IMP. ITP + H2O <=> IMP + Diphosphate (R00720, EC 3.6.1.66). Catalysed by XTP/dITP diphosphohydrolase: Theos_0315.
- ITP <=> IDP. ATP + IDP <=> ADP + ITP (R00722, EC 2.7.4.6). Catalysed by nucleoside-diphosphate kinase: Theos_2156.
- D-Ribose <=> D-Ribose 5-phosphate. ATP + D-Ribose <=> ADP + D-Ribose 5-phosphate (R01051, EC 2.7.1.15). Catalysed by ribokinase: Theos_0732.
- ADP-ribose <=> D-Ribose 5-phosphate. ADP-ribose + H2O <=> AMP + D-Ribose 5-phosphate (R01054, EC 3.6.1.13, 3.6.1.-). Catalysed by ADP-ribose diphosphatase: Theos_0622, Theos_0756.
- Butanal <=> Butanoyl-CoA. Butanal + CoA + NAD+ <=> Butanoyl-CoA + NADH + H+ (R01172, EC 1.2.1.10). Catalysed by acetaldehyde dehydrogenase: Theos_2474.
- O-Acetyl-L-homoserine <=> L-Homocysteine. O-Acetyl-L-homoserine + Hydrogen sulfide <=> L-Homocysteine + Acetate (R01287, EC 2.5.1.49). Catalysed by O-acetylhomoserine (thiol)-lyase: Theos_1074, Theos_1523.
- Acyl-[acyl-carrier protein] <=> trans-2,3-Dehydroacyl-[acyl-carrier protein]. Acyl-[acyl-carrier protein] + NADP+ <=> trans-2,3-Dehydroacyl-[acyl-carrier protein] + NADPH + H+ (R01404, EC 1.3.1.10). Catalysed by enoyl-[acyl-carrier protein] reductase I: Theos_0206.
- D-Xylose <=> D-Xylulose (R01432, EC 5.3.1.5). Catalysed by xylose isomerase: Theos_1293.
- Cob(I)alamin <=> Cobamide coenzyme. ATP + Cob(I)alamin <=> Triphosphate + Cobamide coenzyme (R01492, EC 2.5.1.17). Catalysed by cob(I)alamin adenosyltransferase: Theos_2041; cob(I)alamin adenosyltransferase: Theos_2310.
- Deoxycytidine <=> dCMP. dCMP + H2O <=> Deoxycytidine + Orthophosphate (R01664, EC 3.1.3.5). Catalysed by 5'/3'-nucleotidase: Theos_2179, Theos_2343; 5'-nucleotidase / UDP-sugar diphosphatase: Theos_0516.
- Deoxycytidine <=> dCMP. ATP + Deoxycytidine <=> ADP + dCMP (R01666, EC 2.7.1.74). Catalysed by deoxyadenosine/deoxycytidine kinase: Theos_1716.
- (R)-S-Lactoylglutathione <=> (R)-Lactate. (R)-S-Lactoylglutathione + H2O <=> Glutathione + (R)-Lactate (R01736, EC 3.1.2.6). Catalysed by hydroxyacylglutathione hydrolase: Theos_0409, Theos_0875.
- O-Acetyl-L-homoserine <=> L-Homoserine. Acetyl-CoA + L-Homoserine <=> CoA + O-Acetyl-L-homoserine (R01776, EC 2.3.1.31). Catalysed by homoserine O-acetyltransferase/O-succinyltransferase: Theos_1075.
- O-Acetyl-L-homoserine <=> L-Homocysteine. O-Acetyl-L-homoserine + Thiosulfate + Thioredoxin + H+ <=> L-Homocysteine + Sulfite + Thioredoxin disulfide + Acetate (R02026). Catalysed by cystathionine gamma-synthase: Theos_0840; O-acetylhomoserine (thiol)-lyase: Theos_1074, Theos_1523.
- Imidazole-4-acetaldehyde <=> Imidazole-4-acetate. Imidazole-4-acetaldehyde + NAD+ + H2O <=> Imidazole-4-acetate + NADH + H+ (R04065, EC 1.2.1.3). Catalysed by aldehyde dehydrogenase (NAD+): Theos_1541.
- Nicotinamide-beta-riboside <=> Nicotinamide. Nicotinamide-beta-riboside + Orthophosphate <=> Nicotinamide + alpha-D-Ribose 1-phosphate (R02294, EC 2.4.2.1). Catalysed by purine-nucleoside phosphorylase: Theos_0788; purine-nucleoside phosphorylase: Theos_1794.
- Nicotinamide-beta-riboside <=> Nicotinamide D-ribonucleotide. Nicotinamide D-ribonucleotide + H2O <=> Nicotinamide-beta-riboside + Orthophosphate (R02323, EC 3.1.3.5). Catalysed by 5'/3'-nucleotidase: Theos_2179, Theos_2343; 5'-nucleotidase / UDP-sugar diphosphatase: Theos_0516.
- Nicotinamide D-ribonucleotide <=> NAD+. ATP + Nicotinamide D-ribonucleotide <=> Diphosphate + NAD+ (R00137, EC 2.7.7.18). Catalysed by nicotinate-nucleotide adenylyltransferase: Theos_0257.
- Deoxycytidine <=> Deoxyuridine. Deoxycytidine + H2O <=> Deoxyuridine + Ammonia (R02485, EC 3.5.4.5). Catalysed by cytidine deaminase: Theos_1415.
- Deoxyuridine <=> dUMP. ATP + Deoxyuridine <=> ADP + dUMP (R02099, EC 2.7.1.21). Catalysed by thymidine kinase: Theos_1403.
- Deoxyuridine <=> dUMP. dUMP + H2O <=> Deoxyuridine + Orthophosphate (R02102, EC 3.1.3.5). Catalysed by 5'/3'-nucleotidase: Theos_2179, Theos_2343; 5'-nucleotidase / UDP-sugar diphosphatase: Theos_0516.
- Deoxyuridine <=> Uracil. Deoxyuridine + Orthophosphate <=> Uracil + 2-Deoxy-D-ribose 1-phosphate (R02484, EC 2.4.2.2, 2.4.2.1). Catalysed by pyrimidine-nucleoside phosphorylase: Theos_0266; purine-nucleoside phosphorylase: Theos_0788; purine-nucleoside phosphorylase: Theos_1794.
- beta-D-Fructose 6-phosphate <=> alpha-D-Glucose 6-phosphate. alpha-D-Glucose 6-phosphate <=> beta-D-Fructose 6-phosphate (R02740, EC 5.3.1.9). Catalysed by glucose-6-phosphate isomerase: Theos_0032.
- 2-Deoxy-D-ribose 1-phosphate <=> 2-Deoxy-D-ribose 5-phosphate (R02749, EC 5.4.2.7). Catalysed by phosphopentomutase: Theos_0211.
- 2-Deoxy-D-ribose 5-phosphate <=> D-Glyceraldehyde 3-phosphate. 2-Deoxy-D-ribose 5-phosphate <=> D-Glyceraldehyde 3-phosphate + Acetaldehyde (R01066, EC 4.1.2.4). Catalysed by deoxyribose-phosphate aldolase: Theos_1204.
- 2-Deoxy-D-ribose 5-phosphate <=> Deoxyribose. 2-Deoxy-D-ribose 5-phosphate + ADP <=> Deoxyribose + ATP (R02750, EC 2.7.1.15). Catalysed by ribokinase: Theos_0732.
- 3-Oxoacyl-[acyl-carrier protein] <=> (3R)-3-Hydroxyacyl-[acyl-carrier protein]. (3R)-3-Hydroxyacyl-[acyl-carrier protein] + NADP+ <=> 3-Oxoacyl-[acyl-carrier protein] + NADPH + H+ (R02767, EC 1.1.1.100). Catalysed by 3-oxoacyl-[acyl-carrier protein] reductase: Theos_0671, Theos_1082, Theos_1759.
- (3R)-3-Hydroxyacyl-[acyl-carrier protein] <=> trans-2,3-Dehydroacyl-[acyl-carrier protein]. (3R)-3-Hydroxyacyl-[acyl-carrier protein] <=> trans-2,3-Dehydroacyl-[acyl-carrier protein] + H2O (R10208, EC 4.2.1.59). Catalysed by 3-hydroxyacyl-[acyl-carrier-protein] dehydratase: Theos_0183.
- UDP-N-acetylmuramoyl-L-alanine <=> UDP-N-acetylmuramoyl-L-alanyl-D-glutamate. ATP + UDP-N-acetylmuramoyl-L-alanine + D-Glutamate <=> ADP + Orthophosphate + UDP-N-acetylmuramoyl-L-alanyl-D-glutamate (R02783, EC 6.3.2.9). Catalysed by UDP-N-acetylmuramoylalanine--D-glutamate ligase: Theos_1125.
- UDP-N-acetylmuramoyl-L-alanyl-gamma-D-glutamyl-L-lysine <=> UDPMurNAc(oyl-L-Ala-D-gamma-Glu-L-Lys-D-Ala-D-Ala). ATP + UDP-N-acetylmuramoyl-L-alanyl-gamma-D-glutamyl-L-lysine + D-Alanyl-D-alanine <=> ADP + Orthophosphate + UDPMurNAc(oyl-L-Ala-D-gamma-Glu-L-Lys-D-Ala-D-Ala) (R04573, EC 6.3.2.10). Catalysed by UDP-N-acetylmuramoyl-tripeptide--D-alanyl-D-alanine ligase: Theos_1122.
- UDPMurNAc(oyl-L-Ala-D-gamma-Glu-L-Lys-D-Ala-D-Ala) <=> MurAc(oyl-L-Ala-D-gamma-Glu-L-Lys-D-Ala-D-Ala)-diphospho-undecaprenol. UDPMurNAc(oyl-L-Ala-D-gamma-Glu-L-Lys-D-Ala-D-Ala) + di-trans,poly-cis-Undecaprenyl phosphate <=> UMP + MurAc(oyl-L-Ala-D-gamma-Glu-L-Lys-D-Ala-D-Ala)-diphospho-undecaprenol (R05629, EC 2.7.8.13). Catalysed by phospho-N-acetylmuramoyl-pentapeptide-transferase: Theos_1124.
- MurAc(oyl-L-Ala-D-gamma-Glu-L-Lys-D-Ala-D-Ala)-diphospho-undecaprenol <=> Undecaprenyl-diphospho-N-acetylmuramoyl-(N-acetylglucosamine)-L-alanyl-gamma-D-glutamyl-L-lysyl-D-alanyl-D-alanine. MurAc(oyl-L-Ala-D-gamma-Glu-L-Lys-D-Ala-D-Ala)-diphospho-undecaprenol + UDP-N-acetyl-alpha-D-glucosamine <=> Undecaprenyl-diphospho-N-acetylmuramoyl-(N-acetylglucosamine)-L-alanyl-gamma-D-glutamyl-L-lysyl-D-alanyl-D-alanine + UDP (R05662, EC 2.4.1.227). Catalysed by UDP-N-acetylglucosamine--N-acetylmuramyl-(pentapeptide) pyrophosphoryl-undecaprenol N-acetylglucosamine transferase: Theos_1127.
- XTP <=> Xanthosine 5'-phosphate. XTP + H2O <=> Xanthosine 5'-phosphate + Diphosphate (R02720, EC 3.6.1.66). Catalysed by XTP/dITP diphosphohydrolase: Theos_0315.
- Pantetheine <=> Pantetheine 4'-phosphate. ATP + Pantetheine <=> ADP + Pantetheine 4'-phosphate (R02971, EC 2.7.1.33). Catalysed by type III pantothenate kinase: Theos_0447.
- UDP-N-acetylmuramoyl-L-alanine <=> UDP-N-acetylmuramate. ATP + UDP-N-acetylmuramate + L-Alanine <=> ADP + Orthophosphate + UDP-N-acetylmuramoyl-L-alanine (R03193, EC 6.3.2.8). Catalysed by UDP-N-acetylmuramate--alanine ligase: Theos_1128.
- O-Acetyl-L-homoserine <=> L-Cystathionine. O-Acetyl-L-homoserine + L-Cysteine <=> L-Cystathionine + Acetate (R03217, EC 2.5.1.48). Catalysed by cystathionine gamma-synthase: Theos_0840.
- 4-Trimethylammoniobutanal <=> 4-Trimethylammoniobutanoate. 4-Trimethylammoniobutanal + NAD+ + H2O <=> 4-Trimethylammoniobutanoate + NADH + H+ (R03283, EC 1.2.1.3). Catalysed by aldehyde dehydrogenase (NAD+): Theos_1541.
- 3-Hydroxyphenylacetate <=> 3,4-Dihydroxyphenylacetate. 3-Hydroxyphenylacetate + Oxygen + NADH + H+ <=> 3,4-Dihydroxyphenylacetate + NAD+ + H2O (R03299, EC 1.14.14.9). Catalysed by 4-hydroxyphenylacetate 3-monooxygenase: Theos_0972; flavin reductase (NADH): Theos_0973.
- 2-Carboxy-2,5-dihydro-5-oxofuran-2-acetate <=> 2-Oxo-2,3-dihydrofuran-5-acetate. 2-Carboxy-2,5-dihydro-5-oxofuran-2-acetate <=> 2-Oxo-2,3-dihydrofuran-5-acetate + CO2 (R03470, EC 4.1.1.44). Catalysed by 4-carboxymuconolactone decarboxylase: Theos_0382, Theos_2208.
- 2',3'-Cyclic AMP <=> 3'-AMP. 2',3'-Cyclic AMP + H2O <=> 3'-AMP (R03537, EC 3.1.4.16). Catalysed by 2',3'-cyclic-nucleotide 2'-phosphodiesterase: Theos_2393; 2',3'-cyclic-nucleotide 2'-phosphodiesterase / phosphoenolpyruvate phosphatase: Theos_0882.
- 3'-AMP <=> Adenosine. 3'-AMP + H2O <=> Adenosine + Orthophosphate (R01562, EC 3.1.3.6). Catalysed by 5'/3'-nucleotidase: Theos_2179, Theos_2343.
- 2',3'-Cyclic UMP <=> 3'-UMP. 2',3'-Cyclic UMP + H2O <=> 3'-UMP (R03538, EC 3.1.4.16). Catalysed by 2',3'-cyclic-nucleotide 2'-phosphodiesterase: Theos_2393; 2',3'-cyclic-nucleotide 2'-phosphodiesterase / phosphoenolpyruvate phosphatase: Theos_0882.
- 3'-UMP <=> Uridine. 3'-UMP + H2O <=> Uridine + Orthophosphate (R01877, EC 3.1.3.6). Catalysed by 5'/3'-nucleotidase: Theos_2179, Theos_2343.
- Carbamate <=> Carbamoyl phosphate. ATP + Carbamate <=> ADP + Carbamoyl phosphate (R01395, EC 6.3.5.5). Catalysed by carbamoyl-phosphate synthase large subunit: Theos_1352; carbamoyl-phosphate synthase small subunit: Theos_0125.
- L-Selenocysteine <=> L-Alanine + Hydrogen selenide. L-Selenocysteine + Reduced acceptor <=> Hydrogen selenide + L-Alanine + Acceptor (R03599, EC 4.4.1.16). Catalysed by cysteine desulfurase / selenocysteine lyase: Theos_0086.
- Glutaminyl-tRNA <=> L-Glutamine. ATP + L-Glutamine + tRNA(Gln) <=> AMP + Diphosphate + Glutaminyl-tRNA (R03652, EC 6.1.1.18). Catalysed by glutaminyl-tRNA synthetase: Theos_0775.
- Glutaminyl-tRNA <=> L-Glutamyl-tRNA(Gln). Glutaminyl-tRNA + L-Glutamate + Orthophosphate + ADP <=> L-Glutamyl-tRNA(Gln) + L-Glutamine + ATP + H2O (R03905, EC 6.3.5.7). Catalysed by aspartyl-tRNA(Asn)/glutamyl-tRNA(Gln) amidotransferase subunit A: Theos_1400, Theos_1867; aspartyl-tRNA(Asn)/glutamyl-tRNA(Gln) amidotransferase subunit B: Theos_1972; aspartyl-tRNA(Asn)/glutamyl-tRNA(Gln) amidotransferase subunit C: Theos_1554.
- 2',3'-Cyclic CMP <=> 3'-CMP. 2',3'-Cyclic CMP + H2O <=> 3'-CMP (R03929, EC 3.1.4.16). Catalysed by 2',3'-cyclic-nucleotide 2'-phosphodiesterase: Theos_2393; 2',3'-cyclic-nucleotide 2'-phosphodiesterase / phosphoenolpyruvate phosphatase: Theos_0882.
- 3'-CMP <=> Cytidine. 3'-CMP + H2O <=> Cytidine + Orthophosphate (R02370, EC 3.1.3.6). Catalysed by 5'/3'-nucleotidase: Theos_2179, Theos_2343.
- 2-Methylbut-2-enoyl-CoA <=> (S)-2-Methylbutanoyl-CoA. (S)-2-Methylbutanoyl-CoA + Acceptor <=> 2-Methylbut-2-enoyl-CoA + Reduced acceptor (R03172, EC 1.3.8.7). Catalysed by acyl-CoA dehydrogenase: Theos_1176, Theos_1509, Theos_2455.
- 4-Carboxy-4-hydroxy-2-oxoadipate <=> (1E)-4-Oxobut-1-ene-1,2,4-tricarboxylate. 4-Carboxy-4-hydroxy-2-oxoadipate <=> (1E)-4-Oxobut-1-ene-1,2,4-tricarboxylate + H2O (R04478, EC 4.2.1.83). Catalysed by 4-oxalomesaconate hydratase: Theos_2227.
- Phenylpropanoate <=> cis-3-(Carboxy-ethyl)-3,5-cyclo-hexadiene-1,2-diol. Phenylpropanoate + Oxygen + NADH + H+ <=> cis-3-(Carboxy-ethyl)-3,5-cyclo-hexadiene-1,2-diol + NAD+ (R06782, EC 1.14.12.19). Catalysed by 3-phenylpropionate/trans-cinnamate dioxygenase ferredoxin component: Theos_0110.
- 5-Hydroxyindoleacetaldehyde <=> 5-Hydroxyindoleacetate. 5-Hydroxyindoleacetaldehyde + NAD+ + H2O <=> 5-Hydroxyindoleacetate + H+ + NADH (R04903, EC 1.2.1.3). Catalysed by aldehyde dehydrogenase (NAD+): Theos_1541.
- L-Selenocysteine <=> L-Selenocystathionine. O-Phosphorylhomoserine + L-Selenocysteine <=> L-Selenocystathionine + Orthophosphate (R04944, EC 2.5.1.48). Catalysed by cystathionine gamma-synthase: Theos_0840.
- L-Selenocystathionine <=> Selenohomocysteine. L-Selenocystathionine + H2O <=> Selenohomocysteine + Ammonia + Pyruvate (R04941, EC 4.4.1.13). Catalysed by cysteine-S-conjugate beta-lyase: Theos_0412.
- Selenohomocysteine <=> L-Selenomethionine. Selenohomocysteine + 5-Methyltetrahydropteroyltri-L-glutamate <=> L-Selenomethionine + Tetrahydropteroyltri-L-glutamate (R09365, EC 2.1.1.13). Catalysed by 5-methyltetrahydrofolate--homocysteine methyltransferase: Theos_1344.
- L-Selenomethionine <=> Selenomethionyl-tRNA(Met). ATP + L-Selenomethionine + tRNA(Met) <=> AMP + Diphosphate + Selenomethionyl-tRNA(Met) (R04773, EC 6.1.1.10). Catalysed by methionyl-tRNA synthetase: Theos_0858.
- L-Selenocysteine <=> L-Selenocystathionine. O-Succinyl-L-homoserine + L-Selenocysteine <=> L-Selenocystathionine + Succinate (R04946, EC 2.5.1.48). Catalysed by cystathionine gamma-synthase: Theos_0840.
- 2',3'-Cyclic GMP <=> Guanosine 3'-phosphate. 2',3'-Cyclic GMP + H2O <=> Guanosine 3'-phosphate (R05135, EC 3.1.4.16). Catalysed by 2',3'-cyclic-nucleotide 2'-phosphodiesterase: Theos_2393; 2',3'-cyclic-nucleotide 2'-phosphodiesterase / phosphoenolpyruvate phosphatase: Theos_0882.
- Guanosine 3'-phosphate <=> Guanosine. Guanosine 3'-phosphate + H2O <=> Guanosine + Orthophosphate (R02148, EC 3.1.3.6). Catalysed by 5'/3'-nucleotidase: Theos_2179, Theos_2343.
- trans-3-Chloroacrylic acid <=> trans-3-Chloroallyl aldehyde. trans-3-Chloroallyl aldehyde + H2O <=> trans-3-Chloroacrylic acid + 2 H+ (R05237, EC 1.2.1.3). Catalysed by aldehyde dehydrogenase (NAD+): Theos_1541.
- cis-3-Chloroacrylic acid <=> cis-3-Chloroallyl aldehyde. cis-3-Chloroallyl aldehyde + H2O <=> cis-3-Chloroacrylic acid + 2 H+ (R05238, EC 1.2.1.3). Catalysed by aldehyde dehydrogenase (NAD+): Theos_1541.
- Chloroacetic acid <=> Chloroacetaldehyde. Chloroacetaldehyde + NAD+ + H2O <=> Chloroacetic acid + NADH + H+ (R05286, EC 1.2.1.3). Catalysed by aldehyde dehydrogenase (NAD+): Theos_1541.
- Cobalt-precorrin 3 <=> Cobalt-precorrin 4. Cobalt-precorrin 3 + S-Adenosyl-L-methionine <=> Cobalt-precorrin 4 + S-Adenosyl-L-homocysteine (R05809, EC 2.1.1.131). Catalysed by precorrin-3B C17-methyltransferase / cobalt-factor III methyltransferase: Theos_2321.
- FADH2 <=> FAD. FADH2 + NAD+ <=> FAD + NADH + H+ (R09748, EC 1.5.1.36). Catalysed by flavin reductase (NADH): Theos_0973.
- Reduced riboflavin <=> Riboflavin. Reduced riboflavin + NAD+ <=> Riboflavin + NADH + H+ (R09750, EC 1.5.1.36). Catalysed by flavin reductase (NADH): Theos_0973.
- Linamarin <=> Acetone cyanohydrin. Linamarin + H2O <=> Acetone cyanohydrin + beta-D-Glucose (R10040, EC 3.2.1.21). Catalysed by beta-glucosidase: Theos_2147, Theos_2285.
- 2-Dehydro-3-deoxy-L-fuconate <=> 2,4-Diketo-3-deoxy-L-fuconate. 2-Dehydro-3-deoxy-L-fuconate + NAD+ <=> 2,4-Diketo-3-deoxy-L-fuconate + NADH + H+ (R10690, EC 1.1.1.434). Catalysed by 2-dehydro-3-deoxy-L-fuconate 4-dehydrogenase: Theos_2405.
- (S)-2-Aminobutanoate <=> 2-Oxobutanoate. (S)-2-Aminobutanoate + 2-Oxoglutarate <=> 2-Oxobutanoate + L-Glutamate (R10991, EC 2.6.1.42). Catalysed by branched-chain amino acid aminotransferase: Theos_0241.
- Acyl-[acyl-carrier protein] <=> Acyl phosphate. Acyl-[acyl-carrier protein] + Orthophosphate <=> Acyl phosphate + Acyl-carrier protein (R12240, EC 2.3.1.274). Catalysed by phosphate acyltransferase: Theos_2030.
- Daidzin <=> Daidzein. Daidzin + H2O <=> Daidzein + beta-D-Glucose (R13051, EC 3.2.1.21). Catalysed by beta-glucosidase: Theos_2147, Theos_2285.
- Acyl-[acyl-carrier protein] + Malonyl-[acyl-carrier protein] <=> 3-Oxoacyl-[acyl-carrier protein] + CO2 + Acyl-carrier protein (R02768, EC 2.3.1.179). Catalysed by 3-oxoacyl-[acyl-carrier-protein] synthase II: Theos_0669.

[Other genes on the map]
- Theos_0821: archaeal/vacuolar-type H+-ATPase subunit A [K02117; EC 7.1.2.2, 7.2.2.1]
- Theos_0822: archaeal/vacuolar-type H+-ATPase subunit B [K02118]
- Theos_0819: archaeal/vacuolar-type H+-ATPase subunit C [K02119]
- Theos_0823: H(+)-transporting ATP synthase, vacuolar type, subunit D [K02120]
- Theos_0818: archaeal/vacuolar-type H+-ATPase subunit E [K02121]
- Theos_0816: archaeal/vacuolar-type H+-ATPase subunit I [K02123]
- Theos_0817: ATP synthase subunit C [K02124]
- Theos_1499: heme/copper-type cytochrome/quinol oxidase, subunit 1 [K02274; EC 7.1.1.9]
- Theos_0035: cytochrome c oxidase, subunit II [K02275; EC 7.1.1.9]
- Theos_1498: heme/copper-type cytochrome/quinol oxidases, subunit 2 [K02275; EC 7.1.1.9]
- Theos_1121: cell division protein FtsI/penicillin-binding protein 2 [K03587; EC 3.4.16.4]
- Theos_1050: NADH dehydrogenase, FAD-containing subunit [K03885; EC 1.6.5.9]
- Theos_1042: cytochrome c [K03889; EC 7.1.1.8]
- Theos_1209: cell division protein FtsI/penicillin-binding protein 2 [K05515; EC 3.4.16.4]
- Theos_0036: cytochrome c oxidase, subunit I [K15408; EC 7.1.1.9]

This pathway is Metabolic pathways - Thermus oshimai.
KEGG pathway tos01100

[Modules complete in this genome]
- Valine/isoleucine biosynthesis, pyruvate => valine / 2-oxobutanoate => isoleucine (M00019)
- Tryptophan biosynthesis, chorismate => tryptophan (M00023)
- C10-C20 isoprenoid biosynthesis, bacteria (M00364)
- Lysine biosynthesis, mediated by LysW, 2-aminoadipate => lysine (M00031)
- De novo purine biosynthesis, PRPP + glutamine => IMP (M00048)
- Adenine ribonucleotide biosynthesis, IMP => ADP,ATP (M00049)
- Guanine ribonucleotide biosynthesis, IMP => GDP,GTP (M00050)
- Pyrimidine ribonucleotide biosynthesis, UMP => UDP/UTP,CDP/CTP (M00052)
- Deoxyribonucleotide biosynthesis, ADP/GDP/CDP/UDP => dATP/dGTP/dCTP/dUTP (M00053)
- beta-Oxidation, acyl-CoA synthesis (M00086)
- C1-unit interconversion, prokaryotes (M00140)
- NADH:quinone oxidoreductase, prokaryotes (M00144)
- Succinate dehydrogenase, prokaryotes (M00149)
- Citrate cycle, first carbon oxidation, oxaloacetate => 2-oxoglutarate (M00010)
- Citrate cycle, second carbon oxidation, 2-oxoglutarate => oxaloacetate (M00011)
- Glyoxylate cycle (M00012)
- Glycolysis, core module involving three-carbon compounds (M00002)
- Gluconeogenesis, oxaloacetate => fructose-6P (M00003)
- PRPP biosynthesis, ribose-5P => PRPP (M00005)
- Lysine biosynthesis, 2-oxoglutarate => 2-oxoadipate (M00433)
- Glycolysis (Embden-Meyerhof pathway), glucose => pyruvate (M00001)
- NAD biosynthesis, aspartate => quinolinate => NAD (M00115)
- Pentose phosphate pathway, non-oxidative phase, fructose-6P => ribose-5P (M00007)
- Citrate cycle (TCA cycle, Krebs cycle) (M00009)
- Proline biosynthesis, glutamate => proline (M00015)
- Methionine biosynthesis, aspartate => homoserine => methionine (M00017)
- Threonine biosynthesis, aspartate => homoserine => threonine (M00018)
- Coenzyme A biosynthesis, pantothenate => CoA (M00120)
- C5 isoprenoid biosynthesis, non-mevalonate pathway (M00096)
- Lycopene biosynthesis, geranylgeranyl-PP => lycopene (M00097)
- Cytochrome c oxidase, prokaryotes (M00155)
- Glycine cleavage system (M00621)
- UDP-Gal biosynthesis, Gal => UDP-Gal (M00554)
- Dissimilatory nitrate reduction, nitrate => ammonia (M00530)
- Sulfur oxidation, SOX system, thiosulfate => sulfate (M00595)
- Leucine biosynthesis, 2-oxoisovalerate => 2-oxoisocaproate (M00432)
- Fatty acid biosynthesis, initiation (M00082)
- Fatty acid biosynthesis, elongation (M00083)
- CAM (Crassulacean acid metabolism), dark (M00168)
- Pyruvate oxidation, pyruvate => acetyl-CoA (M00307)
- Reductive pentose phosphate cycle (Calvin cycle) (M00165)
- Arginine biosynthesis, ornithine => arginine (M00844)
- Glycogen biosynthesis, glucose-1P => glycogen/starch (M00854)
- Lipoic acid biosynthesis, plants and bacteria, octanoyl-ACP => dihydrolipoyl-E2/H (M00881)
- Proline degradation, proline => glutamate (M00970)
- Heme biosynthesis, bacteria, glutamyl-tRNA => coproporphyrin III => heme (M00926)
- UDP-GlcNAc biosynthesis, prokaryotes, Fru-6P => UDP-GlcNAc (M00909)
- Pyridoxal phosphate biosynthesis, R5P + glyceraldehyde-3P + glutamine => pyridoxal-P (M00916)
- Menaquinone biosynthesis, futalosine pathway (M00930)
- UDP-MurNAc biosynthesis, Fru-6P => UDP-MurNAc (M00995)
- UDP-Galf biosynthesis, UDP-Glc => UDP-Galf (M01004)
- Zeaxanthin biosynthesis, lycopene => beta-carotene => zeaxanthin (M01045)
- Sulfur reduction, sulfur => sulfide (M00986)
